A KEGG organism pathway
Organism: Streptococcus iniae YSFST01-82 (Prokaryotes > Bacteria > Bacilli > Streptococcus)
Genes are placed on KEGG's reference pathway by orthology. The organism may not use every step.

Reaction sequence 1
Step 1: alpha-D-Glucose => alpha-D-Glucose 6-phosphate. ATP + alpha-D-Glucose <=> ADP + alpha-D-Glucose 6-phosphate (R01786, EC 2.7.1.2). Catalysed by glucokinase: SI82_02920.
Step 2: alpha-D-Glucose 6-phosphate <=> D-Fructose 6-phosphate (R13199, EC 5.3.1.9). Catalysed by glucose-6-phosphate isomerase: pgi (SI82_09385).
Step 3: D-Fructose 6-phosphate => D-Fructose 1,6-bisphosphate. ATP + D-Fructose 6-phosphate <=> ADP + D-Fructose 1,6-bisphosphate (R00756, EC 2.7.1.11). Catalysed by 6-phosphofructokinase 1: SI82_04450.
Step 4: D-Fructose 1,6-bisphosphate <=> Glycerone phosphate + D-Glyceraldehyde 3-phosphate (R01068, EC 4.1.2.13). Catalysed by fructose-bisphosphate aldolase, class II: SI82_01175, SI82_02250.
Step 5: Glycerone phosphate <=> D-Glyceraldehyde 3-phosphate. D-Glyceraldehyde 3-phosphate <=> Glycerone phosphate (R01015, EC 5.3.1.1). Catalysed by triosephosphate isomerase (TIM): SI82_06355, SI82_01180.
Step 6: D-Glyceraldehyde 3-phosphate <=> 3-Phospho-D-glyceroyl phosphate. D-Glyceraldehyde 3-phosphate + Orthophosphate + NAD+ <=> 3-Phospho-D-glyceroyl phosphate + NADH + H+ (R01061, EC 1.2.1.12). Catalysed by glyceraldehyde 3-phosphate dehydrogenase (phosphorylating): SI82_08985.
Step 7: 3-Phospho-D-glyceroyl phosphate <=> 3-Phospho-D-glycerate. ATP + 3-Phospho-D-glycerate <=> ADP + 3-Phospho-D-glyceroyl phosphate (R01512, EC 2.7.2.3). Catalysed by phosphoglycerate kinase: SI82_08975.
Step 8: 3-Phospho-D-glycerate <=> 2-Phospho-D-glycerate. 2-Phospho-D-glycerate <=> 3-Phospho-D-glycerate (R01518, EC 5.4.2.11). Catalysed by 2,3-bisphosphoglycerate-dependent phosphoglycerate mutase: SI82_03105.
Step 9: 2-Phospho-D-glycerate <=> Phosphoenolpyruvate. 2-Phospho-D-glycerate <=> Phosphoenolpyruvate + H2O (R00658, EC 4.2.1.11). Catalysed by enolase 1/2/3: SI82_06110.
Step 10: Phosphoenolpyruvate => Pyruvate. ATP + Pyruvate <=> ADP + Phosphoenolpyruvate (R00200, EC 2.7.1.40). Catalysed by pyruvate kinase: SI82_04455.

Reaction sequence 2
Step 1: Oxaloacetate => Phosphoenolpyruvate. ATP + Oxaloacetate <=> ADP + Phosphoenolpyruvate + CO2 (R00341, EC 4.1.1.49). Catalysed by phosphoenolpyruvate carboxykinase (ATP): SI82_02095.
Step 2: Phosphoenolpyruvate <=> 2-Phospho-D-glycerate. Reaction R00658 (SI82_06110), as in step 9 of reaction sequence 1.
Step 3: 2-Phospho-D-glycerate <=> 3-Phospho-D-glycerate. Reaction R01518 (SI82_03105), as in step 8 of reaction sequence 1.
Step 4: 3-Phospho-D-glycerate <=> 3-Phospho-D-glyceroyl phosphate. Reaction R01512 (SI82_08975), as in step 7 of reaction sequence 1.
Step 5: 3-Phospho-D-glyceroyl phosphate <=> D-Glyceraldehyde 3-phosphate. Reaction R01061 (SI82_08985), as in step 6 of reaction sequence 1.
Step 6: D-Glyceraldehyde 3-phosphate <=> Glycerone phosphate. Reaction R01015 (SI82_06355, SI82_01180), as in step 5 of reaction sequence 1.
Step 7: Glycerone phosphate + D-Glyceraldehyde 3-phosphate <=> D-Fructose 1,6-bisphosphate. Reaction R01068 (SI82_01175, SI82_02250), as in step 4 of reaction sequence 1.
Step 8: D-Fructose 1,6-bisphosphate => D-Fructose 6-phosphate. D-Fructose 1,6-bisphosphate + H2O <=> D-Fructose 6-phosphate + Orthophosphate (R00762, EC 3.1.3.11). Catalysed by fructose-1,6-bisphosphatase III: SI82_06305.

Reaction sequence 3
Step 1: Pyruvate + Thiamin diphosphate => 2-(alpha-Hydroxyethyl)thiamine diphosphate. Pyruvate + Thiamin diphosphate <=> 2-(alpha-Hydroxyethyl)thiamine diphosphate + CO2 (R00014, EC 1.2.4.1). Catalysed by pyruvate dehydrogenase E1 component subunit alpha: SI82_04010; pyruvate dehydrogenase E1 component subunit beta: SI82_04015.
Step 2: 2-(alpha-Hydroxyethyl)thiamine diphosphate + Enzyme N6-(lipoyl)lysine <=> [Dihydrolipoyllysine-residue acetyltransferase] S-acetyldihydrolipoyllysine + Thiamin diphosphate (R03270, EC 1.2.4.1). Catalysed by pyruvate dehydrogenase E1 component subunit alpha: SI82_04010; pyruvate dehydrogenase E1 component subunit beta: SI82_04015.
Step 3: [Dihydrolipoyllysine-residue acetyltransferase] S-acetyldihydrolipoyllysine <=> Acetyl-CoA + Enzyme N6-(dihydrolipoyl)lysine. Acetyl-CoA + Enzyme N6-(dihydrolipoyl)lysine <=> CoA + [Dihydrolipoyllysine-residue acetyltransferase] S-acetyldihydrolipoyllysine (R02569, EC 2.3.1.12). Catalysed by pyruvate dehydrogenase E2 component (dihydrolipoyllysine-residue acetyltransferase): SI82_04020.
- Alternative to steps 1-3: Pyruvate => Acetyl-CoA. Pyruvate + CoA + NAD+ <=> Acetyl-CoA + CO2 + NADH + H+ (R00209, EC 1.2.1.104). Catalysed by pyruvate dehydrogenase E1 component subunit alpha: SI82_04010; pyruvate dehydrogenase E1 component subunit beta: SI82_04015; dihydrolipoyl dehydrogenase: SI82_04025; pyruvate dehydrogenase E2 component (dihydrolipoyllysine-residue acetyltransferase): SI82_04020. Alternatively: 2 Reduced ferredoxin + Acetyl-CoA + CO2 + 2 H+ <=> 2 Oxidized ferredoxin + Pyruvate + CoA (R01196, EC 1.2.7.1). Catalysed by pyruvate-ferredoxin/flavodoxin oxidoreductase: SI82_01420. Alternatively: Pyruvate + CoA + Oxidized flavodoxin <=> Acetyl-CoA + CO2 + Reduced flavodoxin (R10866, EC 1.2.8.1). Catalysed by pyruvate-ferredoxin/flavodoxin oxidoreductase: SI82_01420.
Step 4: Enzyme N6-(dihydrolipoyl)lysine <=> Enzyme N6-(lipoyl)lysine. Enzyme N6-(dihydrolipoyl)lysine + NAD+ <=> Enzyme N6-(lipoyl)lysine + NADH + H+ (R07618, EC 1.8.1.4). Catalysed by dihydrolipoyl dehydrogenase: SI82_04025.

Further reactions
- alpha-D-Glucose <=> beta-D-Glucose (R01602, EC 5.1.3.3). Catalysed by aldose 1-epimerase: SI82_01090.
- beta-D-Glucose => beta-D-Glucose 6-phosphate. ATP + beta-D-Glucose <=> ADP + beta-D-Glucose 6-phosphate (R01600, EC 2.7.1.2). Catalysed by glucokinase: SI82_02920.
- alpha-D-Glucose 6-phosphate <=> beta-D-Glucose 6-phosphate (R02739, EC 5.3.1.9). Catalysed by glucose-6-phosphate isomerase: pgi.
- alpha-D-Glucose 6-phosphate <=> beta-D-Fructose 6-phosphate (R02740, EC 5.3.1.9). Catalysed by glucose-6-phosphate isomerase: pgi.
- D-Glyceraldehyde 3-phosphate => 3-Phospho-D-glycerate. D-Glyceraldehyde 3-phosphate + NADP+ + H2O <=> 3-Phospho-D-glycerate + NADPH + H+ (R01058, EC 1.2.1.9). Catalysed by glyceraldehyde-3-phosphate dehydrogenase (NADP+): SI82_03365.
- Pyruvate <=> Phosphoenolpyruvate. ATP + Pyruvate + Orthophosphate <=> AMP + Phosphoenolpyruvate + Diphosphate (R00206, EC 2.7.9.1). Catalysed by pyruvate, orthophosphate dikinase: SI82_08410.
- (S)-Lactate <=> Pyruvate. (S)-Lactate + NAD+ <=> Pyruvate + NADH + H+ (R00703, EC 1.1.1.27). Catalysed by L-lactate dehydrogenase: SI82_05080, SI82_05745.
- Ethanol <=> Acetaldehyde. Ethanol + NAD+ <=> Acetaldehyde + NADH + H+ (R00754, EC 1.1.1.1). Catalysed by acetaldehyde dehydrogenase / alcohol dehydrogenase: SI82_01345, SI82_00370; alcohol dehydrogenase, propanol-preferring: adhP (SI82_00705).
- D-Glucose 1-phosphate <=> alpha-D-Glucose 6-phosphate (R00959, EC 5.4.2.2). Catalysed by phosphoglucomutase: SI82_04735.
- Salicin 6-phosphate => beta-D-Glucose 6-phosphate. Salicin 6-phosphate + H2O <=> Salicyl alcohol + beta-D-Glucose 6-phosphate (R05134, EC 3.2.1.86). Catalysed by 6-phospho-beta-glucosidase: SI82_05270, SI82_05285, SI82_06685, SI82_01895.
- Arbutin 6-phosphate => beta-D-Glucose 6-phosphate. Arbutin 6-phosphate + H2O <=> Hydroquinone + beta-D-Glucose 6-phosphate (R05133, EC 3.2.1.86). Catalysed by 6-phospho-beta-glucosidase: SI82_05270, SI82_05285, SI82_06685, SI82_01895.

This pathway is Glycolysis / Gluconeogenesis - Streptococcus iniae YSFST01-82.
KEGG pathway siz00010
Class: Metabolism > Carbohydrate metabolism

Modules complete in this genome
- Glycolysis, core module involving three-carbon compounds (M00002)
- Gluconeogenesis, oxaloacetate => fructose-6P (M00003)
- Glycolysis (Embden-Meyerhof pathway), glucose => pyruvate (M00001)
- Pyruvate oxidation, pyruvate => acetyl-CoA (M00307)
